Alanine, aspartate and glutamate metabolism in an organism or community that the file does not name
Subsystem of bin54.mdl (vicru93/Community-scale-metabolic-modelling-in-AD), a genome-scale metabolic model of an organism or community that the file does not name. It holds 16 reactions and 51 genes.
The model file names no subsystems; reactions are grouped by the subsystem or pathway that their identifiers have in BiGG, VMH, KEGG or MetaCyc, so a group may be only a fragment of its pathway.

reaction | equation | compartment | EC | gene rule | PMID
rxn00113_c0: Carbon-dioxide:ammonia ligase (ADP-forming,carbamate-phosphorylating) | H2O + 2 ATP + CO2 + NH3 -> 2 ADP + Phosphate + 3 H+ + Carbamoylphosphate | cytosol | 6.3.4.16 | bin54.fa_assembly.RAST.CDS.1602_mRNA and bin54.fa_assembly.RAST.CDS.1602 | -
rxn00278_c0: L-Alanine:NAD+ oxidoreductase (deaminating) | H2O + NAD + L-Alanine <-> NADH + NH3 + Pyruvate + H+ | cytosol | 1.4.1.1 | bin54.fa_assembly.RAST.CDS.1055_mRNA and bin54.fa_assembly.RAST.CDS.1055 | -
rxn00504_c0: (S)-1-pyrroline-5-carboxylate:NADP+ oxidoreductase | 2 H2O + NADP + 1-Pyrroline-5-carboxylate <-> NADPH + L-Glutamate + H+ | cytosol | 1.5.1.12 | bin54.fa_assembly.RAST.CDS.122 | -
rxn00555_c0: L-glutamine:D-fructose-6-phosphate isomerase (deaminating) | L-Glutamine + D-fructose-6-phosphate <-> L-Glutamate + D-Glucosamine phosphate | cytosol | 2.6.1.16 | bin54.fa_assembly.RAST.CDS.343_mRNA and bin54.fa_assembly.RAST.CDS.343 | -
rxn00187_c0: L-Glutamate:ammonia ligase (ADP-forming) | ATP + NH3 + L-Glutamate -> ADP + Phosphate + L-Glutamine + H+ | cytosol | 6.3.1.2 | bin54.fa_assembly.RAST.CDS.786_mRNA and bin54.fa_assembly.RAST.CDS.786 and bin54.fa_assembly.RAST.CDS.1606 and bin54.fa_assembly.RAST.CDS.1606_mRNA | -
rxn00416_c0: L-aspartate:L-glutamine amido-ligase (AMP-forming) | H2O + ATP + L-Aspartate + L-Glutamine -> PPi + AMP + L-Glutamate + 2 H+ + L-Asparagine | cytosol | 6.3.5.4 | bin54.fa_assembly.RAST.CDS.1603_mRNA and bin54.fa_assembly.RAST.CDS.1603 | -
rxn00184_c0: L-Glutamate:NADP+ oxidoreductase (deaminating) | H2O + NADP + L-Glutamate <-> NADPH + NH3 + 2-Oxoglutarate + H+ | cytosol | 1.4.1.4, 1.4.1.3 | (bin54.fa_assembly.RAST.CDS.171_mRNA and bin54.fa_assembly.RAST.CDS.629 and bin54.fa_assembly.RAST.CDS.171 and bin54.fa_assembly.RAST.CDS.629_mRNA) or (bin54.fa_assembly.RAST.CDS.1604_mRNA and bin54.fa_assembly.RAST.CDS.1604) or (bin54.fa_assembly.RAST.CDS.588 and bin54.fa_assembly.RAST.CDS.1605 and bin54.fa_assembly.RAST.CDS.588_mRNA and bin54.fa_assembly.RAST.CDS.1605_mRNA) | -
rxn00260_c0: L-Aspartate:2-oxoglutarate aminotransferase | 2-Oxoglutarate + L-Aspartate <-> L-Glutamate + Oxaloacetate | cytosol | 2.6.1.1 | (bin54.fa_assembly.RAST.CDS.1144_mRNA and bin54.fa_assembly.RAST.CDS.1711 and bin54.fa_assembly.RAST.CDS.1711_mRNA and bin54.fa_assembly.RAST.CDS.200 and bin54.fa_assembly.RAST.CDS.1414_mRNA and bin54.fa_assembly.RAST.CDS.1144 and bin54.fa_assembly.RAST.CDS.1414) or bin54.fa_assembly.RAST.CDS.200 | -
rxn00085_c0: L-Glutamate:NADP+ oxidoreductase (transaminating) | NADP + 2 L-Glutamate <-> NADPH + 2-Oxoglutarate + L-Glutamine + H+ | cytosol | 1.4.1.13 | bin54.fa_assembly.RAST.CDS.588 and bin54.fa_assembly.RAST.CDS.1604_mRNA and bin54.fa_assembly.RAST.CDS.588_mRNA and bin54.fa_assembly.RAST.CDS.1605_mRNA and bin54.fa_assembly.RAST.CDS.1604 and bin54.fa_assembly.RAST.CDS.1605 | -
rxn00189_c0: L-Glutamine amidohydrolase | H2O + L-Glutamine -> NH3 + L-Glutamate | cytosol | 3.5.1.2, 6.3.5.4, 3.5.1.38, 6.3.5.5 | bin54.fa_assembly.RAST.CDS.1682 and bin54.fa_assembly.RAST.CDS.1880 and bin54.fa_assembly.RAST.CDS.1880_mRNA and bin54.fa_assembly.RAST.CDS.515 and bin54.fa_assembly.RAST.CDS.1601 and bin54.fa_assembly.RAST.CDS.1682_mRNA and bin54.fa_assembly.RAST.CDS.1700 and bin54.fa_assembly.RAST.CDS.1700_mRNA and bin54.fa_assembly.RAST.CDS.1601_mRNA | -
rxn00342_c0: L-Asparagine amidohydrolase | H2O + L-Asparagine -> NH3 + L-Aspartate | cytosol | 3.5.1.1, 3.5.1.38 | bin54.fa_assembly.RAST.CDS.829 and bin54.fa_assembly.RAST.CDS.829_mRNA | -
rxn00262_c0: L-Aspartic acid:oxygen oxidoreductase (deaminating) | H2O + O2 + L-Aspartate -> NH3 + H2O2 + Oxaloacetate | cytosol | 1.4.3.16, 1.4.3.2 | bin54.fa_assembly.RAST.CDS.2196_mRNA and bin54.fa_assembly.RAST.CDS.2196 | -
rxn00340_c0: L-Aspartate:ammonia ligase (AMP-forming) | ATP + NH3 + L-Aspartate -> PPi + AMP + 2 H+ + L-Asparagine | cytosol | 6.3.1.1, 6.3.5.4 | bin54.fa_assembly.RAST.CDS.870_mRNA and bin54.fa_assembly.RAST.CDS.870 | -
rxn01434_c0: L-Citrulline:L-aspartate ligase (AMP-forming) | ATP + L-Aspartate + Citrulline -> PPi + AMP + 2 H+ + L-Argininosuccinate | cytosol | 6.3.4.5 | bin54.fa_assembly.RAST.CDS.1205 and bin54.fa_assembly.RAST.CDS.1205_mRNA | -
rxn00802_c0: 2-(Nomega-L-arginino)succinate arginine-lyase (fumarate-forming) | L-Argininosuccinate <-> L-Arginine + Fumarate | cytosol | 4.3.2.1 | bin54.fa_assembly.RAST.CDS.1199_mRNA and bin54.fa_assembly.RAST.CDS.1199 | -
rxn00347_c0: L-Aspartate ammonia-lyase | L-Aspartate <-> NH3 + Fumarate | cytosol | 4.3.1.1, 3.5.1.38 | bin54.fa_assembly.RAST.CDS.1386 and bin54.fa_assembly.RAST.CDS.1386_mRNA | -